Nucleotide interconversion in an organism or community that the file does not name
Subsystem of skm_prot (Jeanne-Got/conquests), a genome-scale metabolic model of an organism or community that the file does not name. It holds 3 reactions and 5 genes.
The model file names no subsystems; reactions are grouped by the subsystem or pathway that their identifiers have in BiGG, VMH, KEGG or MetaCyc, so a group may be only a fragment of its pathway.

1. ATP:AMP phosphotransferase Purine metabolism EC:2.7.4.11 (r0345)
   ATP(4-) + dAMP(2-) <=> ADP(3-) + dADP(3-)  (cytoplasm)
   Genes: HGNC:20091 or HGNC:361 or HGNC:362 or HGNC:363 or HGNC:365

2. ATP:deoxyguanosine 5-phosphotransferase Purine metabolism EC:2.7.1.113 (r0456)
   ATP(4-) + 2'-deoxyguanosine => ADP(3-) + dGMP(2-) + proton  (cytoplasm)

3. Guanosine aminohydrolase EC:3.5.4.15 (r1384)
   guanosine + water + proton <=> ammonium + xanthosine  (cytoplasm)

Genes: HGNC:20091, HGNC:361, HGNC:362, HGNC:363, HGNC:365